One subsystem of Genome-scale metabolic model for hepatocytes, iHepatocytes2322 (SysBioChalmers/EnzymeConstrained_humanModels), a genome-scale metabolic model of an organism or community that the file does not name: 76 reactions and 44 genes.

- H+ + linolenoyl-CoA + NADPH + O2 → (6Z,9Z,12Z,15Z)-octadecatetraenoyl-CoA + 2 H2O + NADP+ in the cytosol. HMR 2472 (EC 1.14.19.-), encoded by FADS2 or FADS1 or FADS3.
- (6Z,9Z,12Z,15Z)-octadecatetraenoyl-CoA + malonyl-CoA → 3-keto-eicosa-8,11,14,17-all-cis-tetraenoyl-CoA + CO2 + CoA in the cytosol. HMR_2475 (EC 2.3.1.199), encoded by ELOVL5 or ELOVL1 or ELOVL4 or ELOVL3 or ELOVL7 or ELOVL6 or ELOVL2.
- 3-keto-eicosa-8,11,14,17-all-cis-tetraenoyl-CoA + H+ + NADPH → 3(S)-hydroxy-all-cis-8,11,14,17-eicosatetraenoyl-CoA + NADP+ in the cytosol. HMR_2478 (EC 1.1.1.330), encoded by HSD17B12.
- 3(S)-hydroxy-all-cis-8,11,14,17-eicosatetraenoyl-CoA → eicosa-(2E,8Z,11Z,14Z,17Z)-pentaenoyl-CoA + H2O in the cytosol. HMR_2480 (EC 4.2.1.134), encoded by HACD3 or HIGD2A or HACD1 or HACD2.
- eicosa-(2E,8Z,11Z,14Z,17Z)-pentaenoyl-CoA + H+ + NADPH → (8Z,11Z,14Z,17Z)-eicosatetraenoyl-CoA + NADP+ in the cytosol. HMR_2482 (EC 1.3.1.93), encoded by TECR.
- (8Z,11Z,14Z,17Z)-eicosatetraenoyl-CoA + H+ + NADPH + O2 → (5Z,8Z,11Z,14Z,17Z)-eicosapentaenoyl-CoA + 2 H2O + NADP+ in the cytosol. HMR 2484 (EC 1.14.19.-), encoded by FADS2 or FADS1 or FADS3.
- (5Z,8Z,11Z,14Z,17Z)-eicosapentaenoyl-CoA + malonyl-CoA → 3-oxo-docosa-7,10,13,16,19-all-cis-pentaenoyl-CoA + CO2 + CoA in the cytosol. HMR_2486 (EC 2.3.1.199), encoded by ELOVL5 or ELOVL1 or ELOVL4 or ELOVL3 or ELOVL7 or ELOVL6 or ELOVL2.
- 3-oxo-docosa-7,10,13,16,19-all-cis-pentaenoyl-CoA + H+ + NADPH → 3(S)-hydroxy-docosa-7,10,13,16,19-all-cis-pentaenoyl-CoA + NADP+ in the cytosol. HMR_2489 (EC 1.1.1.330), encoded by HSD17B12.
- 3(S)-hydroxy-docosa-7,10,13,16,19-all-cis-pentaenoyl-CoA → 2-trans-7,10,13,16,19-all-cis-docosahexaenoyl-CoA + H2O in the cytosol. HMR_2491 (EC 4.2.1.134), encoded by HACD3 or HIGD2A or HACD1 or HACD2.
- 2-trans-7,10,13,16,19-all-cis-docosahexaenoyl-CoA + H+ + NADPH → (7Z,10Z,13Z,16Z,19Z)-docosapentaenoyl-CoA + NADP+ in the cytosol. HMR_2493 (EC 1.3.1.93), encoded by TECR.
- (7Z,10Z,13Z,16Z,19Z)-docosapentaenoyl-CoA + H+ + NADPH + O2 → (4Z,7Z,10Z,13Z,16Z,19Z)-docosahexaenoyl-CoA + 2 H2O + NADP+ in the cytosol. HMR 2495, no gene assigned.
- (4Z,7Z,10Z,13Z,16Z,19Z)-docosahexaenoyl-CoA [cytosol] ⇌ (4Z,7Z,10Z,13Z,16Z,19Z)-docosahexaenoyl-CoA [compartment p]. HMR_2514, no gene assigned.
- (7Z,10Z,13Z,16Z,19Z)-docosapentaenoyl-CoA + malonyl-CoA → 3-oxo-tetracosa-9,12,15,18,21-all-cis-pentaenoyl-CoA + CO2 + CoA in the cytosol. HMR_2497 (EC 2.3.1.199), encoded by ELOVL5 or ELOVL1 or ELOVL4 or ELOVL3 or ELOVL7 or ELOVL6 or ELOVL2.
- 3-oxo-tetracosa-9,12,15,18,21-all-cis-pentaenoyl-CoA + H+ + NADPH → 3(S)-hydroxy-tetracosa-9,12,15,18,21-all-cis-pentaenoyl-CoA + NADP+ in the cytosol. HMR_2499 (EC 1.1.1.330), encoded by HSD17B12.
- 3(S)-hydroxy-tetracosa-9,12,15,18,21-all-cis-pentaenoyl-CoA → 2-trans-9,12,15,18,21-all-cis-tetracosahexaenoyl-CoA + H2O in the cytosol. HMR_2501 (EC 4.2.1.134), encoded by HACD3 or HIGD2A or HACD1 or HACD2.
- 2-trans-9,12,15,18,21-all-cis-tetracosahexaenoyl-CoA + H+ + NADPH → (9Z,12Z,15Z,18Z,21Z)-tetracosapentaenoyl-CoA + NADP+ in the cytosol. HMR_2503 (EC 1.3.1.93), encoded by TECR.
- (9Z,12Z,15Z,18Z,21Z)-tetracosapentaenoyl-CoA + H+ + NADH + O2 → (6Z,9Z,12Z,15Z,18Z,21Z)-tetracosahexaenoyl-CoA + 2 H2O + NAD+ in the cytosol. HMR_2505 (EC 1.14.19.3), encoded by FADS2 or FADS1 or FADS3.
- (8Z,11Z,14Z,17Z)-eicosatetraenoyl-CoA + malonyl-CoA → 3-oxo-docosa-10,13,16,19-all-cis-tetraenoyl-CoA + CO2 + CoA in the cytosol. HMR_2515 (EC 2.3.1.199), encoded by ELOVL5 or ELOVL1 or ELOVL4 or ELOVL3 or ELOVL7 or ELOVL6 or ELOVL2.
- 3-oxo-docosa-10,13,16,19-all-cis-tetraenoyl-CoA + H+ + NADPH → 3(S)-hydroxy-docosa-10,13,16,19-all-cis-tetraenoyl-CoA + NADP+ in the cytosol. HMR_2516 (EC 1.1.1.330), encoded by HSD17B12.
- 3(S)-hydroxy-docosa-10,13,16,19-all-cis-tetraenoyl-CoA → H2O + trans,cis,cis,cis,cis-2,10,13,16,19-docosapentaenoyl-CoA in the cytosol. HMR_2518 (EC 4.2.1.134), encoded by HACD3 or HIGD2A or HACD1 or HACD2.
- H+ + NADPH + trans,cis,cis,cis,cis-2,10,13,16,19-docosapentaenoyl-CoA → 10,13,16,19-docosatetraenoyl-CoA + NADP+ in the cytosol. HMR_2520 (EC 1.3.1.93), encoded by TECR.
- 10,13,16,19-docosatetraenoyl-CoA + malonyl-CoA → 3-oxo-tetracosa-12,15,18,21-all-cis-tetraenoyl-CoA + CO2 + CoA in the cytosol. HMR_2522 (EC 2.3.1.199), encoded by ELOVL5 or ELOVL1 or ELOVL4 or ELOVL3 or ELOVL7 or ELOVL6 or ELOVL2.
- 3-oxo-tetracosa-12,15,18,21-all-cis-tetraenoyl-CoA + H+ + NADPH → 3(S)-hydroxy-tetracosa-12,15,18,21-all-cis-tetraenoyl-CoA + NADP+ in the cytosol. HMR_2524 (EC 1.1.1.330), encoded by HSD17B12.
- 3(S)-hydroxy-tetracosa-12,15,18,21-all-cis-tetraenoyl-CoA → H2O + trans,cis,cis,cis,cis-2,12,15,18,21-tetracosapentaenoyl-CoA in the cytosol. HMR_2526 (EC 4.2.1.134), encoded by HACD3 or HIGD2A or HACD1 or HACD2.
- H+ + NADPH + trans,cis,cis,cis,cis-2,12,15,18,21-tetracosapentaenoyl-CoA → 12,15,18,21-tetracosatetraenoyl-CoA + NADP+ in the cytosol. HMR_2528 (EC 1.3.1.93), encoded by TECR.
- (6Z,9Z,12Z,15Z,18Z,21Z)-tetracosahexaenoyl-CoA + O2 → delta2-THA-CoA + H2O2 in the compartment p. HMR_2510 (EC 1.3.3.6), encoded by ACOX3 or ACOX1.
- delta2-THA-CoA + H2O → 3-hydroxy-THA-CoA in the compartment p. HMR_2511 (EC 4.2.1.17), encoded by EHHADH.
- 3-hydroxy-THA-CoA + NAD+ → 3-keto-THA-CoA + H+ + NADH in the compartment p. HMR_2512 (EC 1.1.1.35, 1.1.1.211), encoded by EHHADH or HSD17B4.
- 3-keto-THA-CoA + CoA → (4Z,7Z,10Z,13Z,16Z,19Z)-docosahexaenoyl-CoA + acetyl-CoA in the compartment p. HMR_2513 (EC 2.3.1.16), encoded by ACAA1 or MYO5B.
- linolenoyl-CoA + malonyl-CoA → 3-oxoeicosa-cis,cis,cis-11,14,17-trienoyl-CoA + CO2 + CoA in the cytosol. Very-Long-Chain 3-Oxoacyl Coenzyme A Synthase (EC 2.3.1.199), encoded by ELOVL5 or ELOVL1 or ELOVL4 or ELOVL3 or ELOVL7 or ELOVL6 or ELOVL2.
- 3-oxoeicosa-cis,cis,cis-11,14,17-trienoyl-CoA + H+ + NADPH → (3S)-hydroxy-eicosa-cis,cis,cis-11,14,17-trienoyl-CoA + NADP+ in the cytosol. Very-Long-Chain 3-Oxoacyl Coenzyme A Reductase (EC 1.1.1.330), encoded by HSD17B12.
- (3S)-hydroxy-eicosa-cis,cis,cis-11,14,17-trienoyl-CoA → H2O + trans,cis,cis,cis-2,11,14,17-eicosatetraenoyl-CoA in the cytosol. Very-Long-Chain (3R)-3-Hydroxyacyl Coenzyme A Dehydratase (EC 4.2.1.134), encoded by HACD3 or HIGD2A or HACD1 or HACD2.
- H+ + NADPH + trans,cis,cis,cis-2,11,14,17-eicosatetraenoyl-CoA → (11Z,14Z,17Z)-eicosatrienoyl-CoA + NADP+ in the cytosol. Very-Long-Chain Enoyl Coenzyme A Reductase (EC 1.3.1.93), encoded by TECR.
- (11Z,14Z,17Z)-eicosatrienoyl-CoA + malonyl-CoA → 3-oxo-docosa-13,16,19-all-cis-trienoyl-CoA + CO2 + CoA in the cytosol. Very-Long-Chain 3-Oxoacyl Coenzyme A Synthase (EC 2.3.1.199), encoded by ELOVL5 or ELOVL1 or ELOVL4 or ELOVL3 or ELOVL7 or ELOVL6 or ELOVL2.
- 3-oxo-docosa-13,16,19-all-cis-trienoyl-CoA + H+ + NADPH → 3(S)-hydroxy-docosa-13,16,19-all-cis-trienoyl-CoA + NADP+ in the cytosol. Very-Long-Chain 3-Oxoacyl Coenzyme A Reductase (EC 1.1.1.330), encoded by HSD17B12.
- 3(S)-hydroxy-docosa-13,16,19-all-cis-trienoyl-CoA → H2O + trans,cis,cis,cis-2,13,16,19-docosatetraenoyl-CoA in the cytosol. Very-Long-Chain (3R)-3-Hydroxyacyl Coenzyme A Dehydratase (EC 4.2.1.134), encoded by HACD3 or HIGD2A or HACD1 or HACD2.
- H+ + NADPH + trans,cis,cis,cis-2,13,16,19-docosatetraenoyl-CoA → 13,16,19-docosatrienoyl-CoA + NADP+ in the cytosol. Very-Long-Chain Enoyl Coenzyme A Reductase (EC 1.3.1.93), encoded by TECR.
- EPA + O2 → 5(S)-HpEPE in the cytosol. HMR_2544 (EC 1.13.11.34), encoded by ALOX5.
- 5(S)-HEPE + H2O ⇌ 5(S)-HpEPE + 2 H+ in the cytosol. HMR_2545, no gene assigned.
- 5(S)-HpEPE ⇌ H2O + leukotriene A5 in the cytosol. HMR_2549, no gene assigned.
- H2O + leukotriene A5 → 5,12-dihydroxy-(6E)-LTB5 in the cytosol. HMR_2550, no gene assigned.
- H2O + leukotriene A5 ⇌ leukotriene B5 in the cytosol. HMR_2551 (EC 3.3.2.6), encoded by LTA4H.
- leukotriene B5 + NADPH + O2 → 20-hydroxy-LTB5 + H2O + NADP+ in the cytosol. HMR_2553 (EC 1.14.13.30), encoded by CYP4F11 or CYP4F2.
- GSH + leukotriene A5 ⇌ leukotriene C5 in the cytosol. HMR_2552 (EC 4.4.1.20), encoded by LTC4S.
- H2O + leukotriene C5 ⇌ glutamate + leukotriene D5 in the cytosol. HMR_2556 (EC 2.3.2.2), encoded by GGT5 or GGT1 or GGTLC2 or GGT7 or GGT2 or GGT6 or ENSG00000183038.
- 5(S)-HEPE + NADP+ ⇌ 5-oxo-EPE + H+ + NADPH in the cytosol. HMR_2546 (EC 1.1.1.184), encoded by DHRS4 or CBR1 or CBR3.
- 5(S)-HEPE + NADP+ ⇌ 5-oxo-EPE + H+ + NADPH in the compartment p. HMR_2548 (EC 1.1.1.184), encoded by DHRS4 or CBR1 or CBR3.
- leukotriene B5 + NADPH + O2 → 20-hydroxy-LTB5 + H2O + NADP+ in the endoplasmic reticulum. HMR_2555 (EC 1.14.13.30), encoded by CYP4F11 or CYP4F2.
- EPA + O2 → 15(R)-HpEPE in the cytosol. HMR_2557 (EC 1.14.99.1), encoded by PTGS2 or PTGS1.
- 15(R)-HpEPE → 15(S)-HpEPE in the cytosol. HMR 2558, no gene assigned.
- 15(S)-HEPE + H2O ⇌ 15(S)-HpEPE + 2 H+ in the cytosol. HMR_2559, no gene assigned.
- 15(R)-HEPE + H2O ⇌ 15(R)-HpEPE + 2 H+ in the cytosol. HMR 2560, no gene assigned.
- 15(R)-HEPE + O2 → 5(S),6(S)-epoxy-15(R)-HEPE + H2O in the cytosol. HMR_2561 (EC 1.13.11.34), encoded by ALOX5.
- 5(S),6(S)-epoxy-15(R)-HEPE + H2O → 15-epi-lipoxin B5 in the cytosol. HMR_2562 (EC 3.3.2.9, 3.3.2.10), encoded by EPHX2 or EPHX1.
- 5(S),6(S)-epoxy-15(R)-HEPE + H2O → 15-epi-lipoxin A5 + H+ in the cytosol. HMR_2563 (EC 3.3.2.9, 3.3.2.10), encoded by EPHX2 or EPHX1.
- EPA + O2 → 5(S)-HpEPE in the nucleus. HMR_2565 (EC 1.13.11.34), encoded by ALOX5.
- EPA + O2 → 15(R)-HpEPE in the nucleus. HMR_2566 (EC 1.14.99.1), encoded by PTGS2 or PTGS1.
- 15(R)-HEPE + H2O ⇌ 15(R)-HpEPE + 2 H+ in the nucleus. HMR_2567, no gene assigned.
- 15(R)-HEPE + O2 → 5(S),6(S)-epoxy-15(R)-HEPE + H2O in the nucleus. HMR_2568 (EC 1.13.11.34), encoded by ALOX5.
- EPA + O2 → 15(R)-HpEPE in the endoplasmic reticulum. HMR_2570 (EC 1.14.99.1), encoded by PTGS2 or PTGS1.
- 15(R)-HEPE + H2O ⇌ 15(R)-HpEPE + 2 H+ in the endoplasmic reticulum. HMR 2571, no gene assigned.
- 15(R)-HEPE + O2 → 5(S),6(S)-epoxy-15(R)-HEPE + H2O in the endoplasmic reticulum. HMR_2572 (EC 1.13.11.34), encoded by ALOX5.
- 5(S),6(S)-epoxy-15(R)-HEPE + H2O → 15-epi-lipoxin A5 + H+ in the endoplasmic reticulum. HMR_2573 (EC 3.3.2.9, 3.3.2.10), encoded by EPHX2 or EPHX1.
- 5(S),6(S)-epoxy-15(R)-HEPE + H2O → 15-epi-lipoxin B5 in the endoplasmic reticulum. HMR_2574 (EC 3.3.2.9, 3.3.2.10), encoded by EPHX2 or EPHX1.
- EPA + O2 → 15(R)-HpEPE in the compartment p. HMR_2576 (EC 1.14.99.1), encoded by PTGS2 or PTGS1.
- 15(R)-HEPE + H2O ⇌ 15(R)-HpEPE + 2 H+ in the compartment p. HMR_2577, no gene assigned.
- 15(R)-HEPE + O2 → 5(S),6(S)-epoxy-15(R)-HEPE + H2O in the compartment p. HMR_2578 (EC 1.13.11.34), encoded by ALOX5.
- 5(S),6(S)-epoxy-15(R)-HEPE + H2O → 15-epi-lipoxin A5 + H+ in the compartment p. HMR_2579 (EC 3.3.2.9, 3.3.2.10), encoded by EPHX2 or EPHX1.
- 5(S),6(S)-epoxy-15(R)-HEPE + H2O → 15-epi-lipoxin B5 in the compartment p. HMR_2580 (EC 3.3.2.9, 3.3.2.10), encoded by EPHX2 or EPHX1.
- EPA + H+ + NADPH + O2 → H2O + NADP+ + PGH3 in the cytosol. Prostaglandin-Endoperoxide Synthase (EC 1.14.99.1), encoded by PTGS2 or PTGS1 or TBCB.
- PGH3 ⇌ prostaglandin E3 in the cytosol. HMR_2583 (EC 5.3.99.3), encoded by PTGES2 or PTGES.
- EPA + H+ + NADPH + O2 → H2O + NADP+ + PGH3 in the nucleus. HMR_2582 (EC 1.14.99.1), encoded by PTGS2 or PTGS1 or TBCB.
- PGH3 ⇌ prostaglandin E3 in the nucleus. HMR_2584 (EC 5.3.99.3), encoded by PTGES2 or PTGES.
- (18R)-HEPE + O2 → 5,6-epoxy,(18R)-HEPE + H2O in the cytosol. HMR_2586 (EC 1.13.11.34), encoded by ALOX5.
- 5,12,18R-TriHEPE ⇌ 5,6-epoxy,(18R)-HEPE + H2O in the cytosol. HMR_2587, no gene assigned.
- (18R)-hydroxy-(5Z,8Z,11Z,14Z,16E)-eicosapentaenoic acid + O2 ⇌ 5,6-epoxy,(18R)-HEPE + H2O in the cytosol. HMR_2588 (EC 1.13.11.34), encoded by ALOX5.

Genes: FADS2, FADS1, FADS3, ELOVL5, ELOVL1, ELOVL4, ELOVL3, ELOVL7, ELOVL6, ELOVL2, HSD17B12, HACD3, HIGD2A, HACD1, HACD2, TECR, ACOX3, ACOX1, EHHADH, HSD17B4, ACAA1, MYO5B, ALOX5, DHRS4, CBR1, CBR3, LTA4H, LTC4S, CYP4F11, CYP4F2, GGT5, GGT1, GGTLC2, GGT7, GGT2, GGT6, ENSG00000183038, PTGS2, PTGS1, EPHX2, EPHX1, TBCB, PTGES2, PTGES

Subsystem: Omega-3 fatty acid metabolism